Agrobacterium_tumefaciens_str._C58_SEED_model (yw595/SEED): Butanol Biosynthesis
Organism: Agrobacterium fabrum str. C58
3 reactions and 5 genes.

reaction | equation | compartment | EC | gene rule | PMID
rxn02167: (S)-3-Hydroxybutanoyl-CoA hydro-lyase | (S)-3-Hydroxybutyryl-CoA <-> H2O + Crotonyl-CoA | cytosol | 4.2.1.17 | (peg.1097) or (peg.1824) | -
rxn00868: Butanoyl-CoA:(acceptor) 2,3-oxidoreductase | NADH + H+ + Crotonyl-CoA -> NAD + Butyryl-CoA | cytosol | 1.3.1.44 | (peg.3869) or (peg.5271) | -
rxn01452: (S)-3-Hydroxybutanoyl-CoA:NADP+ oxidoreductase | NADP + (S)-3-Hydroxybutyryl-CoA <-> NADPH + H+ + Acetoacetyl-CoA | cytosol | 1.1.1.157 | peg.4169 | -